# De Novo Triacylglycerol Biosynthesis TG(20:0/15:0/12:0) (SMP0101023, PW102063)

Organism: Mus musculus
Category: Metabolic

## Summary
A triglyceride (TG, triacylglycerol, TAG, or triacylglyceride) is an ester derived from glycerol and three fatty acids. Triglycerides are the main constituents of body fat in humans and other animals, as well as vegetable fat. They are also present in the blood to enable the bidirectional transference of adipose fat and blood glucose from the liver, and are a major component of human skin oils (Wikipedia). De novo biosynthesis of triglycerides is also known as the phosphatidic acid pathway, and it is mainly associated with the liver and adipose tissue. All membrane-localized enzymes are coloured dark green in the image. First, dihydroxyacetone phosphate (or glycerone phosphate) from glycolysis is used by the cytosolic enzyme glycerol-3-phosphate dehydrogenase [NAD(+)] to synthesize sn-glycerol 3-phosphate. Second, the mitochondrial outer membrane enzyme glycerol-3-phosphate acyltransferase esterifies an acyl-group to the sn-1 position of sn-glycerol 3-phosphate to form 1-acyl-sn-glycerol 3-phosphate (lysophosphatidic acid or LPA). The next three steps are localized to the endoplasmic reticulum membrane. The enzyme 1-acyl-sn-glycerol-3-phosphate acyltransferase converts LPA into phosphatidic acid (1,2-diacyl-sn-glycerol 3-phosphate) by esterifying an acyl-group to the sn-2 position of the glycerol backbone. Next, magnesium-dependent phosphatidate phosphatase catalyzes the conversion of phosphatidic acid into diacylglycerol. Last, the enzyme diacylglycerol O-acyltransferase synthesizes triacylglycerol from diacylglycerol and a fatty acyl-CoA.

## Steps
1. NADH + Dihydroxyacetone phosphate + Hydrogen Ion => NAD + Glycerol 3-phosphate; catalyst: Glycerol-3-phosphate dehydrogenase [NAD(+)], cytoplasmic (Gpd1)
2. Eicosanoyl-CoA + Glycerol 3-phosphate => Coenzyme A + LPA(20:0/0:0); catalyst: Glycerol-3-phosphate acyltransferase 1, mitochondrial (Gpam)
3. Transport: LPA(20:0/0:0) [Mitochondrial Outer Membrane] => LPA(20:0/0:0) [Endoplasmic Reticulum Membrane]
4. LPA(20:0/0:0) + Pentadecanoyl-CoA => Coenzyme A + PA(20:0/15:0); catalyst: 1-acyl-sn-glycerol-3-phosphate acyltransferase beta (Agpat2)
5. Water + PA(20:0/15:0) => DG(20:0/15:0/0:0) + Phosphate; catalyst: Phosphatidate phosphatase LPIN1 (Lpin1)
6. Lauroyl-CoA + DG(20:0/15:0/0:0) => Coenzyme A + TG(20:0/15:0/12:0); catalyst: Diacylglycerol O-acyltransferase 1 (Dgat1)

## Linked pathways
Glycolysis via Dihydroxyacetone phosphate

## Proteins
Diacylglycerol O-acyltransferase 1 (Dgat1, Q9Z2A7); Glycerol-3-phosphate acyltransferase 1, mitochondrial (Gpam, Q61586); Phosphatidate phosphatase LPIN1 (Lpin1, Q91ZP3); 1-acyl-sn-glycerol-3-phosphate acyltransferase beta (Agpat2, Q8K3K7); Glycerol-3-phosphate dehydrogenase [NAD(+)], cytoplasmic (Gpd1, P13707)

## Metabolites
Coenzyme A; DG(20:0/15:0/0:0); Dihydroxyacetone phosphate; Eicosanoyl-CoA; Glycerol 3-phosphate; Hydrogen Ion; LPA(20:0/0:0); Lauroyl-CoA; NAD; NADH; PA(20:0/15:0); Pentadecanoyl-CoA; Phosphate; TG(20:0/15:0/12:0); Water